374931.10 (emmamglass/PATHGENN): Thiamine metabolism
Organism: Haemophilus influenzae PittGG
10 reactions and 12 genes.
The model file names no subsystems; reactions are grouped by the subsystem or pathway that their identifiers have in BiGG, VMH, KEGG or MetaCyc, so a group may be only a fragment of its pathway.
Gene identifiers with a prefix, such as hiq:CGSHiGG_05260, appear to be sequence matches in KEGG and can belong to other species.

1. Hydroxyethylthiazole Kinase (rxn31983_c), EC 2.7.1.50
   4-Methyl-5--2-hydroxyethyl-thiazole + ATP <-> 4-Methyl-5--2-phosphoethyl-thiazole + ADP + H+  (cytosol)
   Genes: hiq:CGSHiGG_05260 or bmet:BMMGA3_07545

2. Tmp-Ppase (rxn29006_c), EC 2.5.1.3
   4-Amino-2-methyl-5-diphosphomethylpyrimidine + H+ + 4-Methyl-5--2-phosphoethyl-thiazole <-> PPi + Thiamine phosphate  (cytosol)
   Genes: hiq:CGSHiGG_05275

3. Rxnqt-4191.D (rxn33098_c), EC 3.1.3.-, 3.1.3.100, 3.1.3.2
   Thiamine phosphate + H2O -> Phosphate + H+ + Thiamin  (cytosol)
   Genes: psuu:Psuf_007680 or llm:llmg_1854 or hiq:CGSHiGG_02320

4. Thiamin Diphosphate Phosphohydrolase (rxn31790_c), EC 3.6.1.15
   TPP + H2O <-> Phosphate + H+ + Thiamine phosphate  (cytosol)
   Genes: psuu:Psuf_007680 or hiq:CGSHiGG_02320

5. ATP:thiamin-phosphate phosphotransferase (rxn38718_c), EC 2.7.4.16
   ATP + Thiamine phosphate -> ADP + TPP  (cytosol)
   Genes: hiq:CGSHiGG_01435

6. ATP:thiamine phosphotransferase (rxn01538_c), EC 2.7.1.89
   ADP + Thiamine phosphate -> ATP + Thiamin  (cytosol)
   Genes: mthd:A3224_15630

7. Thiamin Hydrolase (rxn32104_c), EC 3.5.99.2
   Toxopyrimidine + 4-Methyl-5--2-hydroxyethyl-thiazole -> Thiamin + H2O  (cytosol)
   Genes: hiq:CGSHiGG_04595

8. Hydroxymethylpyrimidine Kinase (Phosphorylating) (rxn28046_c), EC 2.7.1.49
   ATP + Toxopyrimidine <-> ADP + H+ + 4-Amino-5-phosphomethyl-2-methylpyrimidine  (cytosol)
   Genes: hin:HI0416 or hif:HIBPF_19190

9. Hydroxymethylpyrimidine Phosphokinase (rxn28109_c), EC 2.7.4.7
   4-Amino-5-phosphomethyl-2-methylpyrimidine + ATP <-> ADP + 4-Amino-2-methyl-5-diphosphomethylpyrimidine  (cytosol)
   Genes: hin:HI0416 or hif:HIBPF_19190

10. 1-Deoxy-D-Xylulose-5-Phosphate Synthase (rxn27845_c), EC 2.2.1.7
   Pyruvate + H+ + Glyceraldehyde3-phosphate -> CO2 + 1-deoxy-D-xylulose5-phosphate  (cytosol)
   Genes: hiq:CGSHiGG_01080